# Lipopolysaccharide biosynthesis - Legionella pneumophila Paris (serogroup 1)
KEGG pathway lpp00540
Organism: Legionella pneumophila Paris (serogroup 1) (Prokaryotes > Bacteria > other Gammaproteobacteria > Legionella)
The steps and any description are KEGG's general ones. This genome's genes are matched to them by orthology.
Class: Metabolism > Glycan biosynthesis and metabolism

[KDO2-lipid A biosynthesis, Raetz pathway, LpxL-LpxM type (module M00060, partly present)]
1. UDP-N-acetyl-alpha-D-glucosamine => UDP-3-O-(3-hydroxytetradecanoyl)-N-acetylglucosamine. (3R)-3-Hydroxytetradecanoyl-[acyl-carrier protein] + UDP-N-acetyl-alpha-D-glucosamine <=> Acyl-carrier protein + UDP-3-O-(3-hydroxytetradecanoyl)-N-acetylglucosamine (R04567, EC 2.3.1.129). Catalysed by UDP-N-acetylglucosamine acyltransferase: lpxA (lpp0573), lpxA (lpp3016).
2. UDP-3-O-(3-hydroxytetradecanoyl)-N-acetylglucosamine => UDP-3-O-(3-hydroxytetradecanoyl)-D-glucosamine. UDP-3-O-(3-hydroxytetradecanoyl)-N-acetylglucosamine + H2O <=> UDP-3-O-(3-hydroxytetradecanoyl)-D-glucosamine + Acetate (R04587, EC 3.5.1.108). Catalysed by UDP-3-O-[3-hydroxymyristoyl] N-acetylglucosamine deacetylase: lpxC (lpp2661).
3. UDP-3-O-(3-hydroxytetradecanoyl)-D-glucosamine => UDP-2,3-bis(3-hydroxytetradecanoyl)glucosamine. UDP-3-O-(3-hydroxytetradecanoyl)-D-glucosamine + (3R)-3-Hydroxytetradecanoyl-[acyl-carrier protein] <=> UDP-2,3-bis(3-hydroxytetradecanoyl)glucosamine + Acyl-carrier protein (R04550, EC 2.3.1.191). Catalysed by UDP-3-O-[3-hydroxymyristoyl] glucosamine N-acyltransferase: lpxD (lpp0571), lpxD (lpp3015), lpxD (lpp0114).
4. UDP-2,3-bis(3-hydroxytetradecanoyl)glucosamine => Lipid X. UDP-2,3-bis(3-hydroxytetradecanoyl)glucosamine + H2O <=> UMP + Lipid X (R04549, EC 3.6.1.54). Catalysed by UDP-2,3-diacylglucosamine hydrolase: lpp1509.
5. UDP-2,3-bis(3-hydroxytetradecanoyl)glucosamine + Lipid X => Lipid A disaccharide. UDP-2,3-bis(3-hydroxytetradecanoyl)glucosamine + Lipid X <=> UDP + Lipid A disaccharide (R04606, EC 2.4.1.182). Catalysed by lipid-A-disaccharide synthase: lpxB (lpp1325), lpxB (lpp3014).
6. Lipid A disaccharide => 2,3,2'3'-Tetrakis(3-hydroxytetradecanoyl)-D-glucosaminyl-1,6-beta-D-glucosamine 1,4'-bisphosphate. ATP + Lipid A disaccharide <=> ADP + 2,3,2'3'-Tetrakis(3-hydroxytetradecanoyl)-D-glucosaminyl-1,6-beta-D-glucosamine 1,4'-bisphosphate (R04657, EC 2.7.1.130). Catalysed by tetraacyldisaccharide 4'-kinase: lpxK (lpp1781).
7. 2,3,2'3'-Tetrakis(3-hydroxytetradecanoyl)-D-glucosaminyl-1,6-beta-D-glucosamine 1,4'-bisphosphate => 3-Deoxy-D-manno-octulosonyl-lipid IV(A). 2,3,2'3'-Tetrakis(3-hydroxytetradecanoyl)-D-glucosaminyl-1,6-beta-D-glucosamine 1,4'-bisphosphate + CMP-3-deoxy-D-manno-octulosonate <=> 3-Deoxy-D-manno-octulosonyl-lipid IV(A) + CMP (R04658, EC 2.4.99.12). Catalysed by 3-deoxy-D-manno-octulosonic-acid transferase: kdtA (lpp2288).
8. 3-Deoxy-D-manno-octulosonyl-lipid IV(A) => KDO2-lipid IVA. 3-Deoxy-D-manno-octulosonyl-lipid IV(A) + CMP-3-deoxy-D-manno-octulosonate <=> KDO2-lipid IVA + CMP (R05074, EC 2.4.99.13). Catalysed by 3-deoxy-D-manno-octulosonic-acid transferase: kdtA.
9. KDO2-lipid IVA => Lauroyl-KDO2-lipid IV(A). Dodecanoyl-[acyl-carrier protein] + KDO2-lipid IVA <=> Lauroyl-KDO2-lipid IV(A) + Acyl-carrier protein (R05146, EC 2.3.1.241). Catalysed by Kdo2-lipid IVA lauroyltransferase/acyltransferase: lpp0428, lpp3012, lpp3013.
10. Lauroyl-KDO2-lipid IV(A) => KDO2-lipid A. Reaction R05075. No gene is listed for this step.

[Further reactions]
- Lipid IIA => Lipid IIB. Palmitoylphosphatidylcholine + Lipid IIA <=> 2-Acyl-sn-glycero-3-phosphocholine + Lipid IIB (R12206, EC 2.3.1.251). Catalysed by lipid IVA palmitoyltransferase: rcp (lpp0025).
- 2,3,2'3'-Tetrakis(3-hydroxytetradecanoyl)-D-glucosaminyl-1,6-beta-D-glucosamine 1,4'-bisphosphate => Lipid IVB. Palmitoylphosphatidylcholine + 2,3,2'3'-Tetrakis(3-hydroxytetradecanoyl)-D-glucosaminyl-1,6-beta-D-glucosamine 1,4'-bisphosphate <=> 2-Acyl-sn-glycero-3-phosphocholine + Lipid IVB (R12187, EC 2.3.1.251). Catalysed by lipid IVA palmitoyltransferase: rcp.
- Deacyl-lipid IVA => Deacyl-lipid IVB. Palmitoylphosphatidylcholine + Deacyl-lipid IVA <=> 2-Acyl-sn-glycero-3-phosphocholine + Deacyl-lipid IVB (R12200, EC 2.3.1.251). Catalysed by lipid IVA palmitoyltransferase: rcp.
- KDO2-lipid A => C16-KDO2-lipid A. Palmitoylphosphatidylcholine + KDO2-lipid A <=> 2-Acyl-sn-glycero-3-phosphocholine + C16-KDO2-lipid A (R12211, EC 2.3.1.251). Catalysed by lipid IVA palmitoyltransferase: rcp.
- D-Arabinose 5-phosphate => 3-Deoxy-D-manno-octulosonate 8-phosphate. 3-Deoxy-D-manno-octulosonate 8-phosphate + Orthophosphate <=> Phosphoenolpyruvate + D-Arabinose 5-phosphate + H2O (R03254, EC 2.5.1.55). Catalysed by 2-dehydro-3-deoxyphosphooctonate aldolase (KDO 8-P synthase): kdsA (lpp1185).
- 3-Deoxy-D-manno-octulosonate 8-phosphate => 3-Deoxy-D-manno-octulosonate. 3-Deoxy-D-manno-octulosonate 8-phosphate + H2O <=> 3-Deoxy-D-manno-octulosonate + Orthophosphate (R03350, EC 3.1.3.45). Catalysed by 3-deoxy-D-manno-octulosonate 8-phosphate phosphatase (KDO 8-P phosphatase): lpp0901.
- 3-Deoxy-D-manno-octulosonate => CMP-3-deoxy-D-manno-octulosonate. CTP + 3-Deoxy-D-manno-octulosonate <=> Diphosphate + CMP-3-deoxy-D-manno-octulosonate (R03351, EC 2.7.7.38). Catalysed by 3-deoxy-manno-octulosonate cytidylyltransferase (CMP-KDO synthetase): kdsB (lpp1894).
- Sedoheptulose 7-phosphate <=> D-glycero-beta-D-manno-Heptose 7-phosphate (R05645, EC 5.3.1.28). Catalysed by D-sedoheptulose 7-phosphate isomerase: lpp3064.
- D-glycero-beta-D-manno-Heptose 1,7-bisphosphate => D-glycero-beta-D-manno-Heptose 1-phosphate. D-glycero-beta-D-manno-Heptose 1,7-bisphosphate + H2O <=> D-glycero-beta-D-manno-Heptose 1-phosphate + Orthophosphate (R05647, EC 3.1.3.82). Catalysed by D-glycero-D-manno-heptose 1,7-bisphosphate phosphatase: lpp1802.
- Sedoheptulose 7-phosphate <=> D-glycero-alpha-D-manno-Heptose 7-phosphate (R09769, EC 5.3.1.28). Catalysed by D-sedoheptulose 7-phosphate isomerase: lpp3064.
- D-glycero-alpha-D-manno-Heptose 1,7-bisphosphate => D-glycero-alpha-D-manno-Heptose 1-phosphate. D-glycero-alpha-D-manno-Heptose 1,7-bisphosphate + H2O <=> D-glycero-alpha-D-manno-Heptose 1-phosphate + Orthophosphate (R09771, EC 3.1.3.83). Catalysed by D-glycero-D-manno-heptose 1,7-bisphosphate phosphatase: lpp1802.
- Octadecanoyl-[acyl-carrier protein] + H. pylori KDO2-lipid IVA <=> Stearoyl-KDO2-lipid IVA + Acyl-carrier protein (R12193, EC 2.3.1.-). Catalysed by Kdo2-lipid IVA lauroyltransferase/acyltransferase: lpp0428, lpp3012, lpp3013.
- D-Arabinose 5-phosphate <=> D-Ribulose 5-phosphate (R01530, EC 5.3.1.13). Catalysed by arabinose-5-phosphate isomerase: kdsD (lpp0902).
- 3-Deoxy-D-manno-octulosonyl-lipid IV(A) + CMP-3-deoxy-D-manno-octulosonate <=> Di[3-deoxy-D-manno-octulosonyl]-lipid IV(A) + CMP (R06285, EC 2.4.99.13). Catalysed by 3-deoxy-D-manno-octulosonic-acid transferase: kdtA.

[Other genes on the map]
- lpp0884: hypothetical protein [K02847; EC 2.4.99.26]
